One subsystem of Rhizobium_SEED_model (davidarturolr/BCOM4102), a genome-scale metabolic model of an organism or community that the file does not name: 5 reactions and 2 genes.
The model file names no subsystems; reactions are grouped by the subsystem or pathway that their identifiers have in BiGG, VMH, KEGG or MetaCyc, so a group may be only a fragment of its pathway.

1. 5-methyltetrahydrofolate:NADP+ oxidoreductase, EC 1.5.1.20
   NADP + 5-Methyltetrahydrofolate ⇌ NADPH + H+ + 5-10-Methylenetetrahydrofolate  (cytosol_0)
   Genes: fig|6666666.757264.peg.719

2. 5-methyltetrahydrofolate:NAD+ oxidoreductase, EC 1.5.1.20
   NAD + 5-Methyltetrahydrofolate ⇌ NADH + H+ + 5-10-Methylenetetrahydrofolate  (cytosol_0)
   Genes: fig|6666666.757264.peg.719

3. 5,6,7,8-Tetrahydrofolate:NADP+ oxidoreductase, EC 1.5.1.3
   NADP + Tetrahydrofolate ⇌ NADPH + H+ + Dihydrofolate  (cytosol_0)
   Genes: fig|6666666.757264.peg.877

4. Dihydrofolate:NADP+ oxidoreductase, EC 1.5.1.3
   NADP + Dihydrofolate ⇌ NADPH + H+ + Folate  (cytosol_0)
   Genes: fig|6666666.757264.peg.877

5. 10-formyltetrahydrofolate:NADP+ oxidoreductase, EC 1.5.1.6
   H+ + CO2 + NADPH + Tetrahydrofolate → NADP + 10-Formyltetrahydrofolate + H2O  (cytosol_0)
   Genes: unknown gene

Subsystem: One carbon pool by folate